Metabolic pathways - Oncorhynchus mykiss (rainbow trout) (part 15 of 15)
KEGG pathway omy01100
Organism: Oncorhynchus mykiss (rainbow trout) (Eukaryotes > Animals > Fishes > other Teleostei)
Derived from the reference map by orthology, which does not show that the pathway is active here.

Further reactions:
* Prostaglandin F2alpha <=> Prostaglandin H2. Thioredoxin + Prostaglandin H2 <=> Thioredoxin disulfide + Prostaglandin F2alpha (R09506, EC 1.11.1.20). Catalysed by prostamide/prostaglandin F2alpha synthase: prxl2b (110527842).
* FADH2 <=> FAD. FAD + NADPH + H+ <=> FADH2 + NADP+ (R09520, EC 1.5.1.30). Catalysed by biliverdin reductase / flavin reductase: 110503591, 110507468.
* Phosphatidylinositol-3,4,5-trisphosphate <=> 1-Phosphatidyl-1D-myo-inositol 3,4-bisphosphate. Phosphatidylinositol-3,4,5-trisphosphate + H2O <=> 1-Phosphatidyl-1D-myo-inositol 3,4-bisphosphate + Orthophosphate (R09827, EC 3.1.3.36, 3.1.3.86). Catalysed by inositol polyphosphate 5-phosphatase INPP5B/F: 110488962, 110489163, ocrl, 110517587; phosphatidylinositol-3,4,5-trisphosphate 5-phosphatase 1: 110524859, inpp5d (110532153); phosphatidylinositol-3,4,5-trisphosphate 5-phosphatase 2: 110487728, inppl1a (110503189), 110504957, 110507218; inositol polyphosphate 5-phosphatase INPP5E: inpp5e, 110535850; synaptojanin: synj1.
* Leukotriene C4 <=> Leukotriene D4. Leukotriene C4 + H2O <=> Leukotriene D4 + L-Glutamate (R09875, EC 3.4.19.14). Catalysed by gamma-glutamyltranspeptidase / glutathione hydrolase / leukotriene-C4 hydrolase: ggt5b, ggt1b, ggt5a, 110525559, 110535059, 110537206.
* 2,3-Epoxymenaquinone <=> Menaquinol. 2,3-Epoxymenaquinone + Gla protein + H2O <=> Menaquinol + Gla protein precursor + CO2 + Oxygen (R09991, EC 4.1.1.90). Catalysed by vitamin K-dependent gamma-carboxylase: ggcx.
* 2,3-Epoxymenaquinone <=> Menaquinone. 2,3-Epoxymenaquinone + Dithiothreitol <=> Menaquinone + Oxidized dithiothreitol + H2O (R09992, EC 1.17.4.4). Catalysed by vitamin-K-epoxide reductase (warfarin-sensitive): vkorc1, 110537845, vkorc1l1.
* Linamarin <=> Acetone cyanohydrin. Linamarin + H2O <=> Acetone cyanohydrin + beta-D-Glucose (R10040, EC 3.2.1.21). Catalysed by beta-glucosidase: gba3.
* N-Acetylaspartylglutamate <=> N-Acetyl-L-aspartate. ATP + N-Acetyl-L-aspartate + L-Glutamate <=> ADP + Orthophosphate + N-Acetylaspartylglutamate (R10678, EC 6.3.2.41). Catalysed by beta-citrylglutamate/N-acetylaspartylglutamate synthase: 110491822, 110532211.
* Very-long-chain (3R)-3-hydroxyacyl-CoA <=> Very-long-chain 3-oxoacyl-CoA. Very-long-chain (3R)-3-hydroxyacyl-CoA + NADP+ <=> Very-long-chain 3-oxoacyl-CoA + NADPH + H+ (R10826, EC 1.1.1.330). Catalysed by 17beta-estradiol 17-dehydrogenase / very-long-chain 3-oxoacyl-CoA reductase: hsd17b12a, hsd17b12b, 110506981, 110521254, hsd20b2.
* Very-long-chain (3R)-3-hydroxyacyl-CoA <=> Very-long-chain trans-2,3-dehydroacyl-CoA. Very-long-chain (3R)-3-hydroxyacyl-CoA <=> Very-long-chain trans-2,3-dehydroacyl-CoA + H2O (R10827, EC 4.2.1.134). Catalysed by very-long-chain (3R)-3-hydroxyacyl-CoA dehydratase: 110489947, hacd2 (110501810), 110506999, 110520266, hacd3 (110521149), hacd4 (110531773), 110535618, 118964981.
* 1-Phosphatidyl-1D-myo-inositol 3,5-bisphosphate <=> 1-Phosphatidyl-1D-myo-inositol 5-phosphate. 1-Phosphatidyl-1D-myo-inositol 3,5-bisphosphate + H2O <=> 1-Phosphatidyl-1D-myo-inositol 5-phosphate + Orthophosphate (R10928, EC 3.1.3.95). Catalysed by myotubularin: 110500343, 110531442; myotubularin-related protein 1/2: 110500344, 110531441, 110533767, mtmr2 (110537355); myotubularin-related protein 3/4: 110519104, 110525520, 110537841; myotubularin-related protein 6/7/8: 110490907, 110497294, 110497295, mtmr7a (110504710), mtmr8 (110533829), 110535428; myotubularin-related protein 14: mtmr14 (110493932), 110528513.
* 1-Phosphatidyl-1D-myo-inositol 5-phosphate <=> 1-Phosphatidyl-D-myo-inositol 4,5-bisphosphate. ATP + 1-Phosphatidyl-1D-myo-inositol 5-phosphate <=> ADP + 1-Phosphatidyl-D-myo-inositol 4,5-bisphosphate (R05803, EC 2.7.1.149). Catalysed by 1-phosphatidylinositol-5-phosphate 4-kinase: 110485909, pip4k2ca (110492011), 110493639, 110494216, 110515851, 110532655, pip4k2aa (110535404), 118966090.
* (S)-2-Aminobutanoate <=> 2-Oxobutanoate. (S)-2-Aminobutanoate + 2-Oxoglutarate <=> 2-Oxobutanoate + L-Glutamate (R10991, EC 2.6.1.42). Catalysed by branched-chain amino acid aminotransferase: 110486641, bcat1, 110538599.
* (S)-2-Aminobutanoate <=> 2-Oxobutanoate. L-Alanine + 2-Oxobutanoate <=> Pyruvate + (S)-2-Aminobutanoate (R10992, EC 2.6.1.44). Catalysed by alanine-glyoxylate transaminase / (R)-3-amino-2-methylpropionate-pyruvate transaminase: agxt2.
* (S)-2-Aminobutanoate <=> gamma-L-Glutamyl-L-2-aminobutyrate. ATP + L-Glutamate + (S)-2-Aminobutanoate <=> ADP + Orthophosphate + gamma-L-Glutamyl-L-2-aminobutyrate (R10993, EC 6.3.2.2). Catalysed by glutamate---cysteine ligase catalytic subunit: gclc, 110502703.
* gamma-L-Glutamyl-L-2-aminobutyrate <=> Ophthalmate. ATP + gamma-L-Glutamyl-L-2-aminobutyrate + Glycine <=> ADP + Orthophosphate + Ophthalmate (R10994, EC 6.3.2.3). Catalysed by glutathione synthase: gss.
* 1-Phosphatidyl-1D-myo-inositol 3,5-bisphosphate <=> 1-Phosphatidyl-1D-myo-inositol 3-phosphate. 1-Phosphatidyl-1D-myo-inositol 3,5-bisphosphate + H2O <=> 1-Phosphatidyl-1D-myo-inositol 3-phosphate + Orthophosphate (R12124, EC 3.1.3.-). Catalysed by phosphatidylinositol 3,5-bisphosphate 5-phosphatase: fig4a (110522370).
* Polyprenol <=> Dolichol. Dolichol + NADP+ <=> Polyprenol + NADPH + H+ (R12299, EC 1.3.1.94). Catalysed by 3-oxo-5-alpha-steroid 4-dehydrogenase 3 / polyprenol reductase: srd5a3.
* Dolichol <=> Dolichyl phosphate. CTP + Dolichol <=> CDP + Dolichyl phosphate (R01018, EC 2.7.1.108). Catalysed by dolichol kinase: dolk (110523279).
* Dolichol <=> Dolichal. Dolichol + NADP+ <=> Dolichal + NADPH + H+ (R13403, EC 1.1.1.441). Catalysed by polyprenol dehydrogenase [NAD(P)H]: dhrsx (110495900), 110520355, 118936317.
* Dolichal <=> ditrans,polycis-Polyprenal. Dolichal + NADP+ <=> ditrans,polycis-Polyprenal + NADPH + H+ (R13444, EC 1.3.1.94). Catalysed by 3-oxo-5-alpha-steroid 4-dehydrogenase 3 / polyprenol reductase: srd5a3.
* C22972 <=> C22966 + Hexadecanoic acid. C22972 + H2O <=> C22966 + Hexadecanoic acid (R12687, EC 3.-.-.-). Catalysed by GPI inositol-deacylase: pgap1.
* C22966 <=> C22967. C22966 + H2O <=> C22967 + Unsaturated fatty acid (R13395, EC 3.1.1.-). Catalysed by post-GPI attachment to proteins factor 3: pgap3.
* Daidzin <=> Daidzein. Daidzin + H2O <=> Daidzein + beta-D-Glucose (R13051, EC 3.2.1.21). Catalysed by beta-glucosidase: gba3.
* Sialyl-3-paragloboside <=> IV4GalNAcb-SPG ganglioside. Sialyl-3-paragloboside + UDP-N-acetyl-D-galactosamine <=> IV4GalNAcb-SPG ganglioside + UDP (R13169, EC 2.4.1.165). Catalysed by beta-1,4-N-acetylgalactosaminyltransferase 2: 110486154, 118936293.
* Globo-H <=> Globo-A. Globo-H + UDP-N-acetyl-D-galactosamine <=> Globo-A + UDP (R13171, EC 2.4.1.40). Catalysed by histo-blood group ABO system transferase: 110525108.
* Globo-H <=> Globo-B. Globo-H + UDP-D-galactose <=> Globo-B + UDP (R13172, EC 2.4.1.37). Catalysed by histo-blood group ABO system transferase: 110525108.
* 5alpha-Pregnane-3,20-dione <=> 5alpha-Pregnan-17alpha-ol-3,20-dione. 5alpha-Pregnane-3,20-dione + [Reduced NADPH---hemoprotein reductase] + Oxygen <=> 5alpha-Pregnan-17alpha-ol-3,20-dione + [Oxidized NADPH---hemoprotein reductase] + H2O (R13212, EC 1.14.14.19). Catalysed by steroid 17alpha-monooxygenase / 17alpha-hydroxyprogesterone deacetylase: cyp17a1, cyp17a2.
* (GlcN)1 (Man)3 (EtN)2 (P)2 (protein)1 (Ino-P)1 <=> (GalNAc)1 (GlcN)1 (Man)3 (EtN)2 (P)2 (protein)1 (Ino-P)1. UDP-N-acetyl-D-galactosamine + G13046 <=> UDP + G13350 (R13390). Catalysed by post-GPI attachment to proteins factor 4: pgap4 (110493784).
* (GalNAc)1 (GlcN)1 (Man)3 (EtN)2 (P)2 (protein)1 (Ino-P)1 <=> (Gal)1 (GalNAc)1 (GlcN)1 (Man)3 (EtN)2 (P)2 (protein)1 (Ino-P)1. UDP-D-galactose + G13350 <=> UDP + G13351 (R13391, EC 2.4.1.62). Catalysed by ganglioside galactosyltransferase: b3galt4, 110531971.
* Polyprenol <=> ditrans,polycis-Polyprenal. Polyprenol + NAD+ <=> ditrans,polycis-Polyprenal + NADH + H+ (R13402, EC 1.1.1.441). Catalysed by polyprenol dehydrogenase [NAD(P)H]: dhrsx, 110520355, 118936317.
* 21-Deoxycortisol <=> 11beta-Hydroxyandrost-4-ene-3,17-dione. 21-Deoxycortisol + [Reduced NADPH---hemoprotein reductase] + Oxygen <=> 11beta-Hydroxyandrost-4-ene-3,17-dione + Acetate + [Oxidized NADPH---hemoprotein reductase] + H2O (R13460, EC 1.14.14.32). Catalysed by steroid 17alpha-monooxygenase / 17alpha-hydroxyprogesterone deacetylase: cyp17a1, cyp17a2.
* Acyl-[acyl-carrier protein] + Malonyl-[acyl-carrier protein] <=> 3-Oxoacyl-[acyl-carrier protein] + CO2 + Acyl-carrier protein (R02768, EC 2.3.1.179). Catalysed by 3-oxoacyl-[acyl-carrier-protein] synthase II: oxsm.

Other genes on the map:
* 110497954: cytochrome b-c1 complex subunit Rieske, mitochondrial [K00411; EC 7.1.1.8]
* 110506369: cytochrome b-c1 complex subunit Rieske, mitochondrial [K00411; EC 7.1.1.8]
* 110526261: cytochrome b-c1 complex subunit Rieske, mitochondrial [K00411; EC 7.1.1.8]
* CYTB (807981): cytochrome b [K00412]
* 110508937: cytochrome b-c1 complex subunit 6, mitochondrial isoform X1 [K00416]
* 110489172: cytochrome b-c1 complex subunit 8 [K00418]
* 110504554: cytochrome b-c1 complex subunit 8 [K00418]
* uqcr10 (110537172): ubiquinol-cytochrome c reductase subunit 9 [K00419]
* uqcr11 (110530694): ubiquinol-cytochrome c reductase subunit 10 [K00420]
* 110502614: acyl-CoA desaturase [K00507; EC 1.14.19.1]
* 110513904: acyl-CoA desaturase-like [K00507; EC 1.14.19.1]
* 110523862: stearoyl-CoA desaturase 5 [K00507; EC 1.14.19.1]
* scdb (110530485): stearoyl-CoA desaturase b [K00507; EC 1.14.19.1]
* 110531805: acyl-CoA desaturase [K00507; EC 1.14.19.1]
* 110504044: galactosylgalactosylxylosylprotein 3-beta-glucuronosyltransferase 1 [K00735; EC 2.4.1.135]
* 110507868: galactosylgalactosylxylosylprotein 3-beta-glucuronosyltransferase 1 isoform X1 [K00735; EC 2.4.1.135]
* 110533502: galactosylgalactosylxylosylprotein 3-beta-glucuronosyltransferase 1 isoform X1 [K00735; EC 2.4.1.135]
* 110537644: galactosylgalactosylxylosylprotein 3-beta-glucuronosyltransferase 1 isoform X1 [K00735; EC 2.4.1.135]
* 110495849: beta-galactoside alpha-2,6-sialyltransferase 2 [K00779; EC 2.4.3.1]
* 110501323: beta-galactoside alpha-2,6-sialyltransferase 2 isoform X1 [K00779; EC 2.4.3.1]
* st6gal2a (110520551): beta-galactoside alpha-2,6-sialyltransferase 2 [K00779; EC 2.4.3.1]
* 110527464: beta-galactoside alpha-2,6-sialyltransferase 2 isoform X1 [K00779; EC 2.4.3.1]
* 100136301: potassium-transporting ATPase alpha chain 1 [K01542; EC 7.2.2.19]
* 110519929: potassium-transporting ATPase alpha chain 1 [K01542; EC 7.2.2.19]
* 110519329: potassium-transporting ATPase subunit beta [K01543; EC 7.2.2.19]
* 118936670: potassium-transporting ATPase subunit beta-like [K01543; EC 7.2.2.19]
* glceb (110506198): D-glucuronyl C5-epimerase B-like [K01793; EC 5.1.3.17]
* 110526997: D-glucuronyl C5-epimerase B [K01793; EC 5.1.3.17]
* ATP8 (807971): ATP synthase F0 subunit 8 [K02125]
* ATP6 (807976): ATP synthase F0 subunit 6 [K02126]
* 110492600: ATP synthase F(0) complex subunit B1, mitochondrial [K02127]
* 110512930: ATP synthase subunit f, mitochondrial isoform X1 [K02130]
* 110495969: F-type H+-transporting ATPase subunit 6 [K02131]
* atp5pf (110527582): F-type H+-transporting ATPase subunit 6 [K02131]
* atp5f1a (110523348): ATP synthase subunit alpha, mitochondrial [K02132]
* 110525946: ATP synthase subunit alpha, mitochondrial [K02132]
* 100136600: ATP synthase subunit beta, mitochondrial [K02133; EC 7.1.2.2]
* 110495788: ATP synthase subunit beta, mitochondrial [K02133; EC 7.1.2.2]
* 110508066: F-type H+-transporting ATPase subunit delta [K02134]
* atp5f1d (110524262): F-type H+-transporting ATPase subunit delta [K02134]
* 110492344: ATP synthase subunit epsilon, mitochondrial [K02135]
* atp5f1c (100305137): ATP synthase H+ transporting mitochondrial F1 complex gamma polypeptide 1 [K02136]
* 110490356: ATP synthase subunit gamma, mitochondrial isoform X1 [K02136]
* atp5pd (110487485): ATP synthase subunit d, mitochondrial [K02138]
* 110538877: ATP synthase subunit d, mitochondrial [K02138]
* 110491241: F-type H+-transporting ATPase subunit g [K02140]
* atp5mg (110534256): F-type H+-transporting ATPase subunit g [K02140]
* atp6v1h (110509182): V-type proton ATPase subunit H isoform X1 [K02144]
* 110531054: V-type proton ATPase subunit H isoform X1 [K02144]
* 110489677: V-type proton ATPase catalytic subunit A [K02145; EC 7.1.2.2]
* 110510077: V-type proton ATPase catalytic subunit A [K02145; EC 7.1.2.2]
* 110534093: V-type proton ATPase catalytic subunit A isoform X1 [K02145; EC 7.1.2.2]
* atp6v1ab (110535360): V-type proton ATPase catalytic subunit A [K02145; EC 7.1.2.2]
* atp6v0d1 (110512666): V-type proton ATPase subunit d 1 [K02146]
* 110530063: V-type proton ATPase subunit d 1 [K02146]
* 118944433: V-type proton ATPase subunit d 1 [K02146]
* 100136607: V-type ATPase B subunit [K02147]
* atp6v1b2b (110509654): V-type proton ATPase subunit B, brain isoform [K02147]
* atp6v1b2a (110528102): V-type proton ATPase subunit B, kidney isoform [K02147]
* 110485500: V-type proton ATPase subunit C 1-A [K02148]
* 110511341: V-type proton ATPase subunit C 1-A [K02148]
* 110522556: V-type proton ATPase subunit D [K02149]
* 110529770: V-type proton ATPase subunit D [K02149]
* 110490415: V-type proton ATPase subunit E 1 [K02150]
* 110498193: V-type proton ATPase subunit E 1 [K02150]
* 110500067: V-type proton ATPase subunit E 1 [K02150]
* vatf (100301716): Vacuolar ATP synthase subunit F [K02151]
* atp6v1f (110490208): V-type proton ATPase subunit F [K02151]
* vatg1 (100305271): Vacuolar ATP synthase subunit G 1 [K02152]
* atp6v1g1 (110509681): V-type proton ATPase subunit G 1 [K02152]
* atpv0e2 (110485583): V-type proton ATPase subunit e 2 [K02153]
* atp6v0e2 (110485584): V-type proton ATPase subunit e 2-like [K02153]
* 110504600: V-type proton ATPase subunit e 1 isoform X2 [K02153]
* 110533334: V-type proton ATPase subunit e 1 [K02153]
* 118938718: V-type proton ATPase subunit e 1-like [K02153]
* 110486264: V-type proton ATPase 116 kDa subunit a1 isoform X1 [K02154]
* 110488719: V-type proton ATPase 116 kDa subunit a3 isoform X1 [K02154]
* 110491694: V-type proton ATPase 116 kDa subunit a1 isoform X1 [K02154]
* 110497434: V-type proton ATPase 116 kDa subunit a3 [K02154]
* 110504437: V-type proton ATPase 116 kDa subunit a3 isoform X1 [K02154]
* 110509909: V-type proton ATPase 116 kDa subunit a2 isoform X1 [K02154]
* 110523699: V-type proton ATPase 116 kDa subunit a2 isoform X1 [K02154]
* 110525727: V-type proton ATPase 116 kDa subunit a2 isoform X1 [K02154]
* tcirg1a (110533177): LOW QUALITY PROTEIN: V-type proton ATPase 116 kDa subunit a3 [K02154]
* 110536098: V-type proton ATPase 116 kDa subunit a2 [K02154]
* 110536549: V-type proton ATPase 116 kDa subunit a-like [K02154]
* 110538197: V-type proton ATPase 116 kDa subunit a1 isoform X1 [K02154]
* atp6v0cb (100301811): ATPase H+ transporting V0 subunit cb [K02155]
* 110498798: V-type proton ATPase 16 kDa proteolipid subunit [K02155]
* 110521926: V-type proton ATPase 16 kDa proteolipid subunit [K02155]
* atp6v0ca (110537888): ATPase H+ transporting V0 subunit ca [K02155]
* COX1 (807975): cytochrome c oxidase subunit I [K02256; EC 7.1.1.9]
* cox11 (110502764): cytochrome c oxidase assembly protein COX11, mitochondrial [K02258]
* 110501672: cytochrome c oxidase copper chaperone [K02260]
* 110520411: cytochrome c oxidase copper chaperone [K02260]
* COX2 (807980): cytochrome c oxidase subunit II [K02261]
* COX3 (807973): cytochrome c oxidase subunit III [K02262]
* cox4i1 (110526482): cytochrome c oxidase subunit 4 isoform 1, mitochondrial isoform X2 [K02263]
* cox4i1l (110535290): cytochrome c oxidase subunit 4 isoform 1, mitochondrial isoform X1 [K02263]
* 110506495: cytochrome c oxidase subunit 5A, mitochondrial [K02264]
* 110521232: cytochrome c oxidase subunit 5A, mitochondrial isoform X2 [K02264]
* 110526359: cytochrome c oxidase subunit 5A, mitochondrial [K02264]
* cox5ba (110509651): cytochrome c oxidase subunit 5b [K02265]
* 110523434: cytochrome c oxidase subunit 5b [K02265]
* cox5b2 (110526243): cytochrome c oxidase subunit 5b [K02265]
* 110525543: cytochrome c oxidase subunit 6A, mitochondrial-like [K02266]
* cox6b1 (110491567): cytochrome c oxidase subunit 6B1 [K02267]
* 110537243: cytochrome c oxidase subunit 6B1 [K02267]
* cox7a2l (110491388): cytochrome c oxidase subunit 7A-related protein, mitochondrial [K02270]
* 110498059: cytochrome c oxidase subunit 7A2, mitochondrial [K02270]
* 110502341: cytochrome c oxidase subunit 7A-related protein, mitochondrial [K02270]
* cox7a1 (110503623): cytochrome c oxidase subunit 7A2, mitochondrial [K02270]
* 110505390: cytochrome c oxidase subunit 7A2, mitochondrial [K02270]
* 110537530: cytochrome c oxidase subunit 7b [K02271]
* cox8a (110509437): cytochrome c oxidase subunit 8 [K02273]
* 110524599: cytochrome c oxidase subunit 8 [K02273]
* si:dkey-85n7.8 (110529740): cytochrome c oxidase subunit 8 [K02273]
* 110534122: cytochrome c oxidase subunit 8 [K02273]
* fuom (110525794): fucose mutarotase isoform X1 [K02431; EC 5.1.3.29]
* gnpi (100305299): Glucosamine-6-phosphate isomerase [K02564; EC 3.5.99.6]
* 110497790: glucosamine-6-phosphate isomerase 2 [K02564; EC 3.5.99.6]
* 110504547: glucosamine-6-phosphate isomerase 1 [K02564; EC 3.5.99.6]
* 110488619: bifunctional heparan sulfate N-deacetylase/N-sulfotransferase 1 isoform X1 [K02576; EC 3.5.1.-, 2.8.2.8]
* 110504826: bifunctional heparan sulfate N-deacetylase/N-sulfotransferase 1 isoform X1 [K02576; EC 3.5.1.-, 2.8.2.8]
* 110510194: bifunctional heparan sulfate N-deacetylase/N-sulfotransferase 1 [K02576; EC 3.5.1.-, 2.8.2.8]
* 110534188: bifunctional heparan sulfate N-deacetylase/N-sulfotransferase 1 [K02576; EC 3.5.1.-, 2.8.2.8]
* 110502443: bifunctional heparan sulfate N-deacetylase/N-sulfotransferase 2 [K02577; EC 3.5.1.-, 2.8.2.8]
* 110528470: bifunctional heparan sulfate N-deacetylase/N-sulfotransferase 2 [K02577; EC 3.5.1.-, 2.8.2.8]
* 110515781: bifunctional heparan sulfate N-deacetylase/N-sulfotransferase 4-like [K02579; EC 3.5.1.-, 2.8.2.8]
* ndst3 (118946995): bifunctional heparan sulfate N-deacetylase/N-sulfotransferase 4-like [K02579; EC 3.5.1.-, 2.8.2.8]
* atp6v0b (110508730): V-type proton ATPase 21 kDa proteolipid subunit [K03661]
* atp6v0b (110530320): V-type proton ATPase 21 kDa proteolipid subunit [K03661]
* 110492046: V-type proton ATPase subunit S1 [K03662]
* 110512774: V-type proton ATPase subunit S1 [K03662]
* 110532624: V-type proton ATPase subunit S1 [K03662]
* 110532877: V-type proton ATPase subunit S1-like isoform X1 [K03662]
* ndufs4 (110536482): NADH dehydrogenase (ubiquinone) Fe-S protein 4 [K03937]
* ndus5 (100305212): NADH dehydrogenase (ubiquinone) Fe-S protein 5 [K03938]
* 110496158: NADH dehydrogenase (ubiquinone) Fe-S protein 5 [K03938]
* ndufs6 (110488111): NADH dehydrogenase (ubiquinone) Fe-S protein 6 [K03939]
* 110496462: NADH dehydrogenase (ubiquinone) Fe-S protein 6 [K03939]
* 110520626: calphotin isoform X1 [K03944]
* ndufa1 (100301838): NADH dehydrogenase (ubiquinone) 1 alpha subcomplex subunit 1 [K03945]
* ndufa2 (100305294): NADH dehydrogenase (ubiquinone) 1 alpha subcomplex subunit 2 [K03946]
* 110534174: NADH dehydrogenase (ubiquinone) 1 alpha subcomplex subunit 2 [K03946]
* ndua4 (100653434): NADH dehydrogenase 1 alpha subcomplex subunit 4 [K03948]
* 110532049: cytochrome c oxidase subunit NDUFA4 [K03948]
* ndua6 (100301759): NADH dehydrogenase (ubiquinone) 1 alpha subcomplex subunit 6 [K03950]
* ndufa6 (110486449): NADH dehydrogenase (ubiquinone) 1 alpha subcomplex subunit 6 [K03950]
* ndufa7 (110524170): NADH dehydrogenase (ubiquinone) 1 alpha subcomplex subunit 7 [K03951]
* ndufa8 (100301753): NADH dehydrogenase (ubiquinone) 1 alpha subcomplex subunit 8 [K03952]
* 110536990: NADH dehydrogenase (ubiquinone) 1 alpha subcomplex subunit 8 [K03952]
* ndufab1b (110516733): NADH dehydrogenase (ubiquinone) 1 alpha/beta subcomplex 1, acyl-carrier protein [K03955]
* 118947062: NADH dehydrogenase (ubiquinone) 1 alpha/beta subcomplex 1, acyl-carrier protein [K03955]
* 110503510: NADH dehydrogenase (ubiquinone) 1 alpha subcomplex subunit 11 [K03956]
* ndufa11 (110524223): NADH dehydrogenase (ubiquinone) 1 alpha subcomplex subunit 11 [K03956]
* ndufb1 (100305186): NADH dehydrogenase (ubiquinone) 1 beta subcomplex subunit 1 [K03957]
* ndufb3 (110530877): NADH dehydrogenase (ubiquinone) 1 beta subcomplex subunit 3 [K03959]
* ndufb5 (110531654): NADH dehydrogenase (ubiquinone) 1 beta subcomplex subunit 5 [K03961]
* 110497180: NADH dehydrogenase [ubiquinone] 1 beta subcomplex subunit 6 [K03962]
* 110497182: NADH dehydrogenase [ubiquinone] 1 beta subcomplex subunit 6 [K03962]
* 110497183: NADH dehydrogenase [ubiquinone] 1 beta subcomplex subunit 6 [K03962]
* ndufb7 (100305154): NADH dehydrogenase (ubiquinone) 1 beta subcomplex subunit 7 [K03963]
* 118936587: NADH dehydrogenase [ubiquinone] 1 beta subcomplex subunit 8, mitochondrial-like [K03964]
* 110488315: NADH dehydrogenase (ubiquinone) 1 beta subcomplex subunit 9 [K03965]
* ndufb9 (110496265): NADH dehydrogenase (ubiquinone) 1 beta subcomplex subunit 9 [K03965]
* nduba (100301774): NADH dehydrogenase (ubiquinone) 1 beta subcomplex subunit 10 [K03966]
* 118936240: NADH dehydrogenase (ubiquinone) 1 beta subcomplex subunit 10 [K03966]
* ndufc1 (110505009): NADH dehydrogenase (ubiquinone) 1 subunit C1 [K03967]
* ndufc2 (100305333): NADH dehydrogenase (ubiquinone) 1 subunit C2 [K03968]
* gpaa1 (110530447): GPI-anchor transamidase subunit GAA1 [K05289]
* pigk (110516648): GPI-anchor transamidase subunit K [K05290]
* pigs (110510304): GPI-anchor transamidase subunit S [K05291]
* pigt (110491828): GPI-anchor transamidase subunit T [K05292]
* 110527652: GPI-anchor transamidase subunit U [K05293]
* 110496560: cytochrome c [K08738]
* 110501918: cytochrome c [K08738]
* 110520139: cytochrome c [K08738]
* 110496319: beta-1,4-N-acetylgalactosaminyltransferase 3 isoform X1 [K09656; EC 2.4.1.244]
* 110521711: beta-1,4-N-acetylgalactosaminyltransferase 3 isoform X1 [K09656; EC 2.4.1.244]
* b4galnt4a (110490617): N-acetyl-beta-glucosaminyl-glycoprotein 4-beta-N-acetylgalactosaminyltransferase 1 isoform X1 [K09657; EC 2.4.1.244]
* 110502459: galactosylgalactosylxylosylprotein 3-beta-glucuronosyltransferase 2 [K10157; EC 2.4.1.135]
* 110528701: galactosylgalactosylxylosylprotein 3-beta-glucuronosyltransferase 2-like [K10157; EC 2.4.1.135]
* 110492268: NADH dehydrogenase [ubiquinone] 1 beta subcomplex subunit 11, mitochondrial [K11351]
* 110500036: NADH dehydrogenase [ubiquinone] 1 alpha subcomplex subunit 12 [K11352]
* nduad (100301738): NADH dehydrogenase (ubiquinone) 1 alpha subcomplex subunit 13 [K11353]
* 110508372: NADH dehydrogenase (ubiquinone) 1 alpha subcomplex subunit 13 [K11353]
* 110502133: dihydrolipoamide dehydrogenase-binding protein of pyruvate dehydrogenase complex [K13997]
* pdhx (110522340): dihydrolipoamide dehydrogenase-binding protein of pyruvate dehydrogenase complex [K13997]
* 110492039: 6-phosphofructo-2-kinase/fructose-2, 6-bisphosphatase isoform X1 [K19028; EC 2.7.1.105, 3.1.3.46]
* 110500318: 6-phosphofructo-2-kinase/fructose-2, 6-bisphosphatase isoform X2 [K19028; EC 2.7.1.105, 3.1.3.46]
* 110532627: 6-phosphofructo-2-kinase/fructose-2, 6-bisphosphatase [K19028; EC 2.7.1.105, 3.1.3.46]
* pfkfb2a (110492197): 6-phosphofructo-2-kinase/fructose-2, 6-bisphosphatase 2 isoform X1 [K19029; EC 2.7.1.105, 3.1.3.46]
* 110494457: 6-phosphofructo-2-kinase/fructose-2, 6-bisphosphatase 2 isoform X1 [K19029; EC 2.7.1.105, 3.1.3.46]
* 110527992: 6-phosphofructo-2-kinase/fructose-2, 6-bisphosphatase 2 isoform X2 [K19029; EC 2.7.1.105, 3.1.3.46]
* 110532413: 6-phosphofructo-2-kinase/fructose-2, 6-bisphosphatase 2 isoform X2 [K19029; EC 2.7.1.105, 3.1.3.46]
* 110494292: 6-phosphofructo-2-kinase/fructose-2, 6-bisphosphatase 4 isoform X1 [K19030; EC 2.7.1.105, 3.1.3.46]
* pfkfb4a (110494521): 6-phosphofructo-2-kinase/fructose-2, 6-bisphosphatase 4 isoform X1 [K19030; EC 2.7.1.105, 3.1.3.46]
* 110527942: 6-phosphofructo-2-kinase/fructose-2, 6-bisphosphatase 4 isoform X1 [K19030; EC 2.7.1.105, 3.1.3.46]
* 110528144: 6-phosphofructo-2-kinase/fructose-2, 6-bisphosphatase 4 isoform X1 [K19030; EC 2.7.1.105, 3.1.3.46]
* fahd2a (110525831): fumarylacetoacetate hydrolase domain-containing protein 2A isoform X2 [K29029; EC 5.3.2.2]

Modules complete in this genome:
* Steroid hormone biosynthesis, cholesterol => pregnenolone => progesterone (M00107)
* C21-Steroid hormone biosynthesis, progesterone => cortisol/cortisone (M00109)
* C19/C18-Steroid hormone biosynthesis, pregnenolone => androstenedione => estrone (M00110)
* Serine biosynthesis, glycerate-3P => serine (M00020)
* GABA (gamma-Aminobutyrate) shunt (M00027)
* Thyroid hormone biosynthesis, tyrosine => triiodothyronine/thyroxine (M00043)
* C10-C20 isoprenoid biosynthesis, non-plant eukaryotes (M00367)
* Urea cycle (M00029)
* Methionine degradation (M00035)
* Ubiquinone biosynthesis, eukaryotes, 4-hydroxybenzoate + polyprenyl-PP => ubiquinone (M00128)
* Pyrimidine degradation, uracil => beta-alanine, thymine => 3-aminoisobutanoate (M00046)
* De novo purine biosynthesis, PRPP + glutamine => IMP (M00048)
* Adenine ribonucleotide biosynthesis, IMP => ADP,ATP (M00049)
* Guanine ribonucleotide biosynthesis, IMP => GDP,GTP (M00050)
* Pyrimidine ribonucleotide biosynthesis, UMP => UDP/UTP,CDP/CTP (M00052)
* Inositol phosphate metabolism, PI=> PIP2 => Ins(1,4,5)P3 => Ins(1,3,4,5)P4 (M00130)
* Inositol phosphate metabolism, Ins(1,3,4,5)P4 => Ins(1,3,4)P3 => myo-inositol (M00131)
* Inositol phosphate metabolism, Ins(1,3,4)P3 => phytate (M00132)
* Polyamine biosynthesis, arginine => ornithine => putrescine (M00134)
* Lysine degradation, lysine => saccharopine => acetoacetyl-CoA (M00032)
* Deoxyribonucleotide biosynthesis, ADP/GDP/CDP/UDP => dATP/dGTP/dCTP/dUTP (M00053)
* Methionine salvage pathway (M00034)
* Leucine degradation, leucine => acetoacetate + acetyl-CoA (M00036)
* beta-Oxidation, acyl-CoA synthesis (M00086)
* GABA biosynthesis, eukaryotes, putrescine => GABA (M00135)
* Lactosylceramide biosynthesis (M00066)
* C1-unit interconversion, eukaryotes (M00141)
* NADH:ubiquinone oxidoreductase, mitochondria (M00142)
* N-glycan precursor biosynthesis (M00055)
* Glycosaminoglycan biosynthesis, linkage tetrasaccharide (M00057)
* Glycosaminoglycan biosynthesis, chondroitin sulfate backbone (M00058)
* Glycosaminoglycan biosynthesis, heparan sulfate backbone (M00059)
* Cysteine biosynthesis, homocysteine + serine => cysteine (M00338)
* Melatonin biosynthesis, animals, tryptophan => serotonin => melatonin (M00037)
* Tryptophan metabolism, tryptophan => kynurenine => 2-aminomuconate (M00038)
* Catecholamine biosynthesis, tyrosine => dopamine => noradrenaline => adrenaline (M00042)
* Tyrosine degradation, tyrosine => homogentisate (M00044)
* Histidine degradation, histidine => N-formiminoglutamate => glutamate (M00045)
* Creatine pathway (M00047)
* NADH dehydrogenase (ubiquinone) Fe-S protein/flavoprotein complex, mitochondria (M00143)
* Succinate dehydrogenase (ubiquinone) (M00148)
* Citrate cycle, first carbon oxidation, oxaloacetate => 2-oxoglutarate (M00010)
* Citrate cycle, second carbon oxidation, 2-oxoglutarate => oxaloacetate (M00011)
* Glycolysis, core module involving three-carbon compounds (M00002)
* Gluconeogenesis, oxaloacetate => fructose-6P (M00003)
* Pentose phosphate pathway (Pentose phosphate cycle) (M00004)
* PRPP biosynthesis, ribose-5P => PRPP (M00005)
* Pentose phosphate pathway, oxidative phase, glucose-6P => ribulose-5P (M00006)
* Glycolysis (Embden-Meyerhof pathway), glucose => pyruvate (M00001)
* Fatty acid elongation in endoplasmic reticulum (M00415)
* Pentose phosphate pathway, non-oxidative phase, fructose-6P => ribose-5P (M00007)
* Citrate cycle (TCA cycle, Krebs cycle) (M00009)
* Cholecalciferol biosynthesis (M00103)
* Glucuronate pathway (uronate pathway) (M00014)
* Proline biosynthesis, glutamate => proline (M00015)
* Coenzyme A biosynthesis, pantothenate => CoA (M00120)
* C5 isoprenoid biosynthesis, mevalonate pathway (M00095)
* Acylglycerol degradation (M00098)
* Sphingosine biosynthesis (M00099)
* Sphingosine degradation (M00100)
* Cholesterol biosynthesis, FPP => cholesterol (M00101)
* Propanoyl-CoA metabolism, propanoyl-CoA => succinyl-CoA (M00741)
* Purine degradation, xanthine => urea (M00546)
* Cytochrome bc1 complex respiratory unit (M00151)
* UDP-Glc biosynthesis, Glc => UDP-Glc (M00549)
* Betaine biosynthesis, choline => betaine (M00555)
* Glycine cleavage system (M00621)
* Galactose degradation, Leloir pathway, galactose => alpha-D-glucose-1P (M00632)
* UDP-Gal biosynthesis, Gal => UDP-Gal (M00554)
* Sulfoglycolipids biosynthesis, ceramide/1-alkyl-2-acylglycerol => sulfatide/seminolipid (M00067)
* Glycosphingolipid biosynthesis, ganglio series, LacCer => GT3 (M00069)
* Glycosphingolipid biosynthesis, lacto-series, LacCer => Lc4Cer (M00070)
* Glycosphingolipid biosynthesis, neolacto-series, LacCer => nLc4Cer (M00071)
* N-glycosylation by oligosaccharyltransferase (M00072)
* N-glycan precursor trimming (M00073)
* N-glycan biosynthesis, complex type (M00075)
* Dermatan sulfate degradation (M00076)
* Chondroitin sulfate degradation (M00077)
* V-type ATPase, eukaryotes (M00160)
* Heparan sulfate degradation (M00078)
* Keratan sulfate degradation (M00079)
* Fatty acid biosynthesis, initiation (M00082)
* Fatty acid biosynthesis, elongation (M00083)
* Pyruvate oxidation, pyruvate => acetyl-CoA (M00307)
* Fatty acid elongation in mitochondria (M00085)
* beta-Oxidation (M00087)
* Triacylglycerol biosynthesis (M00089)
* Phosphatidylcholine (PC) biosynthesis, choline => PC (M00090)
* Phosphatidylcholine (PC) biosynthesis, PE => PC (M00091)
* Phosphatidylethanolamine (PE) biosynthesis, ethanolamine => PE (M00092)
* Ceramide biosynthesis (M00094)
* beta-Oxidation, peroxisome, VLCFA (M00861)
* Fatty acid biosynthesis in mitochondria, animals (M00873)
* Heme biosynthesis, animals and fungi, glycine => heme (M00868)
* Tetrahydrobiopterin biosynthesis, GTP => BH4 (M00842)
* Arginine biosynthesis, ornithine => arginine (M00844)
* Glycogen degradation, glycogen => glucose-6P (M00855)
* Glycogen biosynthesis, glucose-1P => glycogen/starch (M00854)
* Lipoic acid biosynthesis, eukaryotes, octanoyl-ACP => dihydrolipoyl-H (M00882)
* Lipoic acid biosynthesis, animals and bacteria, octanoyl-ACP => dihydrolipoyl-H => dihydrolipoyl-E2 (M00883)
* Molybdenum cofactor biosynthesis, GTP => molybdenum cofactor (M00880)
* UDP-GlcNAc biosynthesis, eukaryotes, Fru-6P => UDP-GlcNAc (M00892)
* O-glycan biosynthesis, mannose type (core M3) (M00872)
* Pyrimidine deoxyribonucleotide biosynthesis, UDP => dTTP (M00938)
* Proline degradation, proline => glutamate (M00970)
* Proline metabolism (M00972)
* Guanine ribonucleotide degradation, GMP => Urate (M00959)
* CMP-Neu5Ac/Neu5Gc biosynthesis, animals, UDP-GlcNAc => CMP-Neu5Ac => CMP-Neu5Gc (M00955)
* Betaine metabolism, animals, betaine => glycine (M00974)
* Adenine ribonucleotide degradation, AMP => Urate (M00958)
* NAD biosynthesis, tryptophan => quinolinate => NAD (M00912)
* GDP-L-Fuc biosynthesis, GDP-Man => GDP-L-Fuc (M01016)
* GPI-anchor remodeling (M00983)
* UDP-GlcNAc biosynthesis, GlcNAc => UDP-GlcNAc (M01003)
* GDP-Man biosynthesis, Man => GDP-Man (M01015)
* GDP-L-Fuc biosynthesis, L-Fuc => GDP-L-Fuc (M01001)
* GDP-Man biosynthesis, Fru-6P => GDP-Man (M01000)
* C19-Steroid hormone biosynthesis, pregnenolone => testosterone => dihydrotestosterone (M00976)

Related pathways:
* Glycolysis / Gluconeogenesis; Citrate cycle (TCA cycle); Pentose phosphate pathway; Pentose and glucuronate interconversions; Fructose and mannose metabolism; Galactose metabolism; Ascorbate and aldarate metabolism; Fatty acid biosynthesis; Fatty acid elongation; Fatty acid degradation; Steroid biosynthesis; Primary bile acid biosynthesis; Ubiquinone and other terpenoid-quinone biosynthesis; Steroid hormone biosynthesis; Oxidative phosphorylation; Arginine biosynthesis; Purine metabolism; Caffeine metabolism; Pyrimidine metabolism; Alanine, aspartate and glutamate metabolism; Glycine, serine and threonine metabolism; Cysteine and methionine metabolism; Valine, leucine and isoleucine degradation; Valine, leucine and isoleucine biosynthesis; Lysine degradation; Arginine and proline metabolism; Histidine metabolism; Tyrosine metabolism; Phenylalanine metabolism; Tryptophan metabolism; Phenylalanine, tyrosine and tryptophan biosynthesis; beta-Alanine metabolism; Taurine and hypotaurine metabolism; Phosphonate and phosphinate metabolism; Selenocompound metabolism; D-Amino acid metabolism; Glutathione metabolism; Starch and sucrose metabolism; N-Glycan biosynthesis; Other glycan degradation; Mucin type O-glycan biosynthesis; Various types of N-glycan biosynthesis; Other types of O-glycan biosynthesis; Mannose type O-glycan biosynthesis; Amino sugar and nucleotide sugar metabolism; Neomycin, kanamycin and gentamicin biosynthesis; Glycosaminoglycan degradation; Glycosaminoglycan biosynthesis - chondroitin sulfate / dermatan sulfate; Glycosaminoglycan biosynthesis - keratan sulfate; Glycosaminoglycan biosynthesis - heparan sulfate / heparin; Glycerolipid metabolism; Inositol phosphate metabolism; Glycosylphosphatidylinositol (GPI)-anchor biosynthesis; Glycerophospholipid metabolism; Ether lipid metabolism; Arachidonic acid metabolism; Linoleic acid metabolism; alpha-Linolenic acid metabolism; Sphingolipid metabolism; Glycosphingolipid biosynthesis - lacto and neolacto series; Glycosphingolipid biosynthesis - globo and isoglobo series; Glycosphingolipid biosynthesis - ganglio series; Pyruvate metabolism; Glyoxylate and dicarboxylate metabolism; Propanoate metabolism; Butanoate metabolism; One carbon pool by folate; Thiamine metabolism; Riboflavin metabolism; Vitamin B6 metabolism; Nicotinate and nicotinamide metabolism; Pantothenate and CoA biosynthesis; Biotin metabolism; Lipoic acid metabolism; Folate biosynthesis; Retinol metabolism; Porphyrin metabolism; Terpenoid backbone biosynthesis; Nitrogen metabolism; Sulfur metabolism; Metabolism of xenobiotics by cytochrome P450; Drug metabolism - cytochrome P450; Drug metabolism - other enzymes; Biosynthesis of unsaturated fatty acids
